D-Glutamine and D-glutamate metabolism in [Clostridium] sp. 44 14 & CAG:277 (metagenomic species pangenome msp_0247)
Subsystem of Gut microbiome atlas model msp_0247, a genome-scale metabolic model of [Clostridium] sp. 44 14 & CAG:277 (metagenomic species pangenome msp_0247). It holds 4 reactions.
The model file names no subsystems; reactions are grouped by the subsystem or pathway that their identifiers have in BiGG, VMH, KEGG or MetaCyc, so a group may be only a fragment of its pathway.

1. L-Glutamate racemase, EC 5.1.1.3
   L-Glutamate ⇌ D-Glutamate  (cytosol)

2. UDP-N-acetylmuramoyl-L-alanine:D-glutamate ligase(ADP-forming), EC 6.3.2.9
   ATP + D-Glutamate + UDP-N-acetylmuramoyl-L-alanine → ADP + Phosphate + H+ + UDP-N-acetylmuramoyl-L-alanyl-D-glutamate  (cytosol)

3. D-Glutamine amidohydrolase, EC 3.5.1.2, 3.5.1.35, 3.5.1.38
   H2O + D-Glutamine → NH3 + D-Glutamate  (cytosol)

4. UDP-N-acetylmuramate:L-alanine ligase (ADP-forming), EC 6.3.2.8
   ATP + L-Alanine + UDP-MurNAc → ADP + Phosphate + H+ + UDP-N-acetylmuramoyl-L-alanine  (cytosol)